One subsystem of Lahtvee2016 - Automatically generated model for S. cerevisiae - osmo200_3 (BioModels MODEL1511100011), a genome-scale metabolic model of Saccharomyces cerevisiae: 8 reactions.

1. Alcohol dehydrogenase 1, EC 1.1.1.1
   NAD(+) + ethanol <-> NADH + acetaldehyde  (cytosol)

2. Pyruvate decarboxylase isozyme 1, EC 4.1.1.1
   pyruvate -> acetaldehyde + CO2  (cytosol)

3. Alcohol dehydrogenase 3, mitochondrial, EC 1.1.1.1
   NAD(+) + ethanol <-> NADH + acetaldehyde  (mitochondria)

4. D-lactate dehydrogenase [cytochrome] 1, mitochondrial, EC 1.1.2.4
   (R)-lactate + 2 ferricytochrome c -> pyruvate + 2 ferrocytochrome c  (mitochondria)

5. Dihydrolipoyl dehydrogenase, mitochondrial, EC 1.8.1.4
   NAD(+) + dihydrolipoamide -> NADH + lipoamide  (mitochondria)

6. Homocitrate synthase, cytosolic isozyme, EC 2.3.3.14
   acetyl-CoA + 2-oxoglutarate + H2O -> CoA + homocitrate  (mitochondria)

7. Acetyl-CoA hydrolase, EC 3.1.2.1
   acetyl-CoA + H2O -> CoA + acetate  (cytosol)

8. Acetyl-coenzyme A synthetase 1, EC 6.2.1.1
   ATP + CoA + acetate -> AMP + acetyl-CoA + diphosphate  (cytosol)

Subsystem: Pyruvate metabolism